Cardiolipin Biosynthesis CL(16:1(9Z)/18:0/18:0/16:1(9Z)) (SMP0640723)

Organism: Rattus norvegicus
Category: Metabolite Pathway / Metabolic
Propagated by homology from SMP0209876

Description
Cardiolipin (CL) is an important component of the inner mitochondrial membrane where it constitutes about 20% of the total lipid composition. It is essential for the optimal function of numerous enzymes that are involved in mitochondrial energy metabolism (Wikipedia). Cardiolipin biosynthesis occurs mainly in the mitochondria, but there also exists an alternative synthesis route for CDP-diacylglycerol that takes place in the endoplasmic reticulum. This second route may supplement this pathway. All membrane-localized enzymes are coloured dark green in the image. First, dihydroxyacetone phosphate (or glycerone phosphate) from glycolysis is used by the cytosolic enzyme glycerol-3-phosphate dehydrogenase [NAD(+)] to synthesize sn-glycerol 3-phosphate. Second, the mitochondrial outer membrane enzyme glycerol-3-phosphate acyltransferase esterifies an acyl-group to the sn-1 position of sn-glycerol 3-phosphate to form 1-acyl-sn-glycerol 3-phosphate (lysophosphatidic acid or LPA). Third, the enzyme 1-acyl-sn-glycerol-3-phosphate acyltransferase converts LPA into phosphatidic acid (PA or 1,2-diacyl-sn-glycerol 3-phosphate) by esterifying an acyl-group to the sn-2 position of the glycerol backbone. PA is then transferred to the inner mitochondrial membrane to continue cardiolipin synthesis. Fourth, magnesium-dependent phosphatidate cytidylyltransferase catalyzes the conversion of PA into CDP-diacylglycerol. Fifth, CDP-diacylglycerol--glycerol-3-phosphate 3-phosphatidyltransferase synthesizes phosphatidylglycerophosphate (PGP). Sixth, phosphatidylglycerophosphatase and protein-tyrosine phosphatase dephosphorylates PGP to form phosphatidylglycerol (PG). Last, cardiolipin synthase catalyzes the synthesis of cardiolipin by transferring a phosphatidyl group from a second CDP-diacylglycerol to PG. It requires a divalent metal cation cofactor.

References
PMID 15057822, PMID 22673903, PMID 15489334, PMID 15632090